Cardiolipin Biosynthesis CL(8:0/17:0/23:0/a-25:0) (SMP0664599)

Organism: Rattus norvegicus
Category: Metabolite Pathway / Metabolic
Propagated by homology from SMP0224089

Summary:
Cardiolipin (CL) is an important component of the inner mitochondrial membrane where it constitutes about 20% of the total lipid composition. It is essential for the optimal function of numerous enzymes that are involved in mitochondrial energy metabolism (Wikipedia). Cardiolipin biosynthesis occurs mainly in the mitochondria, but there also exists an alternative synthesis route for CDP-diacylglycerol that takes place in the endoplasmic reticulum. This second route may supplement this pathway. All membrane-localized enzymes are coloured dark green in the image. First, dihydroxyacetone phosphate (or glycerone phosphate) from glycolysis is used by the cytosolic enzyme glycerol-3-phosphate dehydrogenase [NAD(+)] to synthesize sn-glycerol 3-phosphate. Second, the mitochondrial outer membrane enzyme glycerol-3-phosphate acyltransferase esterifies an acyl-group to the sn-1 position of sn-glycerol 3-phosphate to form 1-acyl-sn-glycerol 3-phosphate (lysophosphatidic acid or LPA). Third, the enzyme 1-acyl-sn-glycerol-3-phosphate acyltransferase converts LPA into phosphatidic acid (PA or 1,2-diacyl-sn-glycerol 3-phosphate) by esterifying an acyl-group to the sn-2 position of the glycerol backbone. PA is then transferred to the inner mitochondrial membrane to continue cardiolipin synthesis. Fourth, magnesium-dependent phosphatidate cytidylyltransferase catalyzes the conversion of PA into CDP-diacylglycerol. Fifth, CDP-diacylglycerol--glycerol-3-phosphate 3-phosphatidyltransferase synthesizes phosphatidylglycerophosphate (PGP). Sixth, phosphatidylglycerophosphatase and protein-tyrosine phosphatase dephosphorylates PGP to form phosphatidylglycerol (PG). Last, cardiolipin synthase catalyzes the synthesis of cardiolipin by transferring a phosphatidyl group from a second CDP-diacylglycerol to PG. It requires a divalent metal cation cofactor.

References:
PMID 15057822, PMID 22673903, PMID 15489334, PMID 15632090